MAG9 (Sahak212/metabolic_models): phosphopantothenate biosynthesis I
Organism: an organism or community that the file does not name
6 reactions and 4 genes.

- Formaldehyde + 3-Methyl-2-oxobutanoate => 2-Dehydropantoate in the cytosol. 2-dehydropantoate formaldehyde-lyase (3-methyl-2-oxobutanoate-forming) (EC 2.1.2.11), encoded by contig_64_pilon_pilon_258099_257311 or scaffold_413_pilon_pilon_134569_133766.
- H2O + 5-10-Methylenetetrahydrofolate + 3-Methyl-2-oxobutanoate <=> Tetrahydrofolate + 2-Dehydropantoate in the cytosol. 5,10-Methylenetetrahydrofolate:3-methyl-2-oxobutanoate hydroxymethyltransferase (EC 2.1.2.11), encoded by contig_64_pilon_pilon_258099_257311 or scaffold_413_pilon_pilon_134569_133766.
- ATP + beta-Alanine + Pantoate => PPi + 2 H+ + AMP + PAN in the cytosol. (R)-Pantoate:beta-alanine ligase (AMP-forming) (EC 6.3.2.1), encoded by contig_64_pilon_pilon_257275_256445.
- ATP + PAN => H+ + ADP + 4-phosphopantothenate in the cytosol. ATP:pantothenate 4'-phosphotransferase (EC 2.7.1.33), encoded by contig_24_pilon_pilon_141693_140932.
- ATP + Pantetheine => H+ + ADP + Phosphopantetheine in the cytosol. ATP:pantothenate 4'-phosphotransferase (EC 2.7.1.33), encoded by contig_24_pilon_pilon_141693_140932.
- ATP + N-Pantothenoylcysteine => H+ + ADP + (R)-4'-Phosphopantothenoyl-L-cysteine in the cytosol. ATP:pantothenate 4'-phosphotransferase (EC 2.7.1.33), encoded by contig_24_pilon_pilon_141693_140932.